suberin monomers biosynthesis in an organism or community that the file does not name
Subsystem of filtered-Reactions.tbl (DriesClose/Validation-PaRMMoSaHN), a genome-scale metabolic model of an organism or community that the file does not name. It holds 3 reactions and 1 gene.

1. S-Adenosyl-L-methionine:caffeoyl-CoA 3-O-methyltransferase (rxn01426_c0), EC 2.1.1.104
   S-Adenosyl-L-methionine + Caffeoyl-CoA <=> H+ + S-Adenosyl-homocysteine + Feruloyl-CoA  (cytosol)
   Genes: MAHDIM_09730
   KEGG R01942; MetaNetX MNXR107243

2. S-adenosyl-L-methionine:caffeoyl-CoA 3-O-methyltransferase (rxn04432_c0), EC 2.1.1.104
   S-Adenosyl-L-methionine + 5-Hydroxyferuloyl-CoA <=> 2 H+ + S-Adenosyl-homocysteine + Sinapoyl-CoA  (cytosol)
   Genes: MAHDIM_09730
   KEGG R06578; MetaNetX MNXR110365

3. Ferulate:CoA ligase (AMP-forming) (rxn01571_c0), EC 6.2.1.34
   ATP + CoA + Ferulate => PPi + H+ + AMP + Feruloyl-CoA  (cytosol)
   KEGG R02194; MetaNetX MNXR99582